Pyruvate metabolism in Fusobacterium sp. clos 1 1 (metagenomic species pangenome msp_0956)
Subsystem of Gut microbiome atlas model msp_0956, a genome-scale metabolic model of Fusobacterium sp. clos 1 1 (metagenomic species pangenome msp_0956). It holds 12 reactions.
The model file names no subsystems; reactions are grouped by the subsystem or pathway that their identifiers have in BiGG, VMH, KEGG or MetaCyc, so a group may be only a fragment of its pathway.

1. ATP:pyruvate,orthophosphate phosphotransferase (rxn00151), EC 2.7.9.1
   PPi + AMP + Phosphoenolpyruvate → ATP + Phosphate + Pyruvate + H+  (cytosol)

2. Acetyl-CoA:formate C-acetyltransferase (rxn00157), EC 2.3.1.54
   CoA + Pyruvate → Acetyl-CoA + Formate  (cytosol)

3. Acetyl-CoA:propanoate CoA-transferase (rxn00677), EC 2.8.3.1
   Acetyl-CoA + Propionate ⇌ Acetate + Propionyl-CoA  (cytosol)

4. (S)-Malate:NADP+ oxidoreductase(oxaloacetate-decarboxylating) (rxn00159), EC 1.1.1.38, 1.1.1.39, 1.1.1.40, 4.1.1.3
   NAD + L-Malate ⇌ NADH + CO2 + Pyruvate  (cytosol)

5. (S)-Malate:NADP+ oxidoreductase(oxaloacetate-decarboxylating) (rxn00161), EC 1.1.1.38, 1.1.1.39, 1.1.1.40, 4.1.1.3
   NADP + L-Malate ⇌ NADPH + CO2 + Pyruvate  (cytosol)

6. (R)-Lactate:NAD+ oxidoreductase (rxn00500), EC 1.1.1.28
   NADH + Pyruvate + H+ → NAD + D-Lactate  (cytosol)

7. Oxaloacetate carboxy-lyase (rxn00162), EC 4.1.1.3
   Oxaloacetate + H+ → CO2 + Pyruvate  (cytosol)

8. Acetyl adenylate:CoA ligase (AMP-forming) (rxn00176), EC 6.2.1.1
   CoA + Acetyl adenylate → AMP + Acetyl-CoA  (cytosol)

9. Acetate:CoA ligase (AMP-forming) (rxn00226), EC 6.2.1.1
   PPi + Acetyl adenylate → ATP + Acetate + H+  (cytosol)

10. S-(2-Hydroxyacyl)glutathione hydrolase (rxn01274), EC 3.1.2.6
   H2O + (R)-S-Lactoylglutathione → GSH + H+ + D-Lactate  (cytosol)

11. NTP:pyruvate O2-phosphotransferase (rxn01667), EC 2.7.1.40
   Phosphoenolpyruvate + NDP → Pyruvate + NTP  (cytosol)

12. (R)-S-Lactoylglutathione methylglyoxal-lyase (isomerizing) (rxn01834), EC 4.4.1.5
   (R)-S-Lactoylglutathione → GSH + 2-Oxopropanal  (cytosol)